Metabolic pathways - Marinilongibacter aquaticus (part 2 of 4)
KEGG pathway maqa01100
Organism: Marinilongibacter aquaticus (Prokaryotes > Bacteria > Bacteroidota > Marinilongibacter)
The steps and any description are KEGG's general ones. This genome's genes are matched to them by orthology.
Only part of this genome's gene assignments is listed here.

## Citrate cycle (TCA cycle, Krebs cycle) (module M00009, partly present)
(8) Succinate <=> Fumarate. Quinone + Succinate <=> Hydroquinone + Fumarate (R02164, EC 1.3.5.1). Catalysed by succinate dehydrogenase flavoprotein subunit: LAG90_13395; succinate dehydrogenase iron-sulfur subunit: LAG90_13390.
(9) Fumarate <=> (S)-Malate. (S)-Malate <=> Fumarate + H2O (R01082, EC 4.2.1.2). Catalysed by fumarate hydratase, class II: fumC (LAG90_01930).
(10) (S)-Malate <=> Oxaloacetate. (S)-Malate + NAD+ <=> Oxaloacetate + NADH + H+ (R00342, EC 1.1.1.37). Catalysed by malate dehydrogenase: LAG90_07090.

## Pentose phosphate pathway (Pentose phosphate cycle) (module M00004, partly present)
(1) beta-D-Glucose 6-phosphate <=> D-Glucono-1,5-lactone 6-phosphate. beta-D-Glucose 6-phosphate + NADP+ <=> D-Glucono-1,5-lactone 6-phosphate + NADPH + H+ (R02736, EC 1.1.1.363, 1.1.1.49). Catalysed by glucose-6-phosphate 1-dehydrogenase: zwf (LAG90_16240). Alternatively: beta-D-Glucose 6-phosphate + NAD+ <=> D-Glucono-1,5-lactone 6-phosphate + NADH + H+ (R10907, EC 1.1.1.363). Catalysed by glucose-6-phosphate 1-dehydrogenase: zwf.
(2) D-Glucono-1,5-lactone 6-phosphate <=> 6-Phospho-D-gluconate. Reaction R02035.
(3) 6-Phospho-D-gluconate <=> D-Ribulose 5-phosphate. 6-Phospho-D-gluconate + NADP+ <=> D-Ribulose 5-phosphate + CO2 + NADPH + H+ (R01528, EC 1.1.1.44). Catalysed by 6-phosphogluconate dehydrogenase: gndA (LAG90_16235). Alternatively: 6-Phospho-D-gluconate + NAD+ <=> D-Ribulose 5-phosphate + CO2 + NADH + H+ (R10221, EC 1.1.1.343). Catalysed by 6-phosphogluconate dehydrogenase: gndA.
(4) D-Ribulose 5-phosphate <=> D-Xylulose 5-phosphate. Reaction R01529 (rpe), as in step 4 of module M00007.
(5) From the product of step 3: D-Ribulose 5-phosphate <=> D-Ribose 5-phosphate. Reaction R01056 (rpiA, rpiB), as in step 5 of module M00007.
(6) D-Ribose 5-phosphate + D-Xylulose 5-phosphate <=> Sedoheptulose 7-phosphate + D-Glyceraldehyde 3-phosphate. Reaction R01641.
(7) Sedoheptulose 7-phosphate + D-Glyceraldehyde 3-phosphate <=> D-Erythrose 4-phosphate + D-Fructose 6-phosphate. Reaction R08575 (fsa), as in step 2 of module M00007.
(8) D-Erythrose 4-phosphate + D-Xylulose 5-phosphate <=> D-Fructose 6-phosphate + D-Glyceraldehyde 3-phosphate. Reaction R01067.
(9) D-Fructose 6-phosphate <=> alpha-D-Glucose 6-phosphate. Reaction R13199 (pgi), as in step 2 of module M00001.
(10) alpha-D-Glucose 6-phosphate <=> beta-D-Glucose 6-phosphate (R02739, EC 5.3.1.9). Catalysed by glucose-6-phosphate isomerase: pgi.

## Heme biosynthesis, plants and bacteria, glutamate => heme (module M00121, partly present)
(1) L-Glutamate <=> L-Glutamyl-tRNA(Glu). tRNA(Glu) + L-Glutamate + ATP <=> L-Glutamyl-tRNA(Glu) + Diphosphate + AMP (R05578, EC 6.1.1.17). Catalysed by glutamyl-tRNA synthetase: gltX (LAG90_08245).
(2) L-Glutamyl-tRNA(Glu) <=> (S)-4-Amino-5-oxopentanoate. Reaction R04109.
(3) (S)-4-Amino-5-oxopentanoate <=> 5-Aminolevulinate. 5-Aminolevulinate <=> (S)-4-Amino-5-oxopentanoate (R02272, EC 5.4.3.8). Catalysed by glutamate-1-semialdehyde 2,1-aminomutase: hemL (LAG90_04760).
(4) 5-Aminolevulinate <=> Porphobilinogen. 2 5-Aminolevulinate <=> Porphobilinogen + 2 H2O (R00036, EC 4.2.1.24). Catalysed by porphobilinogen synthase: hemB (LAG90_09530).
(5) Porphobilinogen <=> Hydroxymethylbilane. 4 Porphobilinogen + H2O <=> Hydroxymethylbilane + 4 Ammonia (R00084, EC 2.5.1.61). Catalysed by hydroxymethylbilane synthase: hemC (LAG90_05680).
(6) Hydroxymethylbilane <=> Uroporphyrinogen III. Hydroxymethylbilane <=> Uroporphyrinogen III + H2O (R03165, EC 4.2.1.75). Catalysed by uroporphyrinogen-III synthase: LAG90_16505.
(7) Uroporphyrinogen III <=> Coproporphyrinogen III. Uroporphyrinogen III <=> Coproporphyrinogen III + 4 CO2 (R03197, EC 4.1.1.37). Catalysed by uroporphyrinogen decarboxylase: hemE (LAG90_09755).
(8) Coproporphyrinogen III <=> Protoporphyrinogen IX. Coproporphyrinogen III + Oxygen <=> Protoporphyrinogen IX + 2 CO2 + 2 H2O (R03220, EC 1.3.3.3). Catalysed by coproporphyrinogen III oxidase: hemF (LAG90_02945).
(9) Protoporphyrinogen IX <=> Protoporphyrin. Protoporphyrinogen IX + 3 Acceptor <=> Protoporphyrin + 3 Reduced acceptor (R12605, EC 1.3.99.-). Catalysed by protoporphyrinogen IX oxidase: hemJ (LAG90_19045).
(10) Protoporphyrin <=> Heme. Protoporphyrin + Fe2+ <=> Heme + 2 H+ (R00310, EC 4.98.1.1). Catalysed by protoporphyrin/coproporphyrin ferrochelatase: hemH (LAG90_15060).

## Lysine biosynthesis, succinyl-DAP pathway, aspartate => lysine (module M00016, partly present)
(1) L-Aspartate <=> 4-Phospho-L-aspartate. ATP + L-Aspartate <=> ADP + 4-Phospho-L-aspartate (R00480, EC 2.7.2.4). Catalysed by aspartate kinase: LAG90_11460; bifunctional aspartokinase / homoserine dehydrogenase 1: thrA (LAG90_17470).
(2) 4-Phospho-L-aspartate <=> L-Aspartate 4-semialdehyde. L-Aspartate 4-semialdehyde + Orthophosphate + NADP+ <=> 4-Phospho-L-aspartate + NADPH + H+ (R02291, EC 1.2.1.11). Catalysed by aspartate-semialdehyde dehydrogenase: LAG90_11610.
(3) L-Aspartate 4-semialdehyde <=> (2S,4S)-4-Hydroxy-2,3,4,5-tetrahydrodipicolinate. L-Aspartate 4-semialdehyde + Pyruvate <=> (2S,4S)-4-Hydroxy-2,3,4,5-tetrahydrodipicolinate + H2O (R10147, EC 4.3.3.7). Catalysed by 4-hydroxy-tetrahydrodipicolinate synthase: dapA (LAG90_17455).
(4) (2S,4S)-4-Hydroxy-2,3,4,5-tetrahydrodipicolinate <=> 2,3,4,5-Tetrahydrodipicolinate. 2,3,4,5-Tetrahydrodipicolinate + NAD+ + H2O <=> (2S,4S)-4-Hydroxy-2,3,4,5-tetrahydrodipicolinate + NADH + H+ (R04198, EC 1.17.1.8). Catalysed by 4-hydroxy-tetrahydrodipicolinate reductase: dapB (LAG90_01530). Alternatively: 2,3,4,5-Tetrahydrodipicolinate + NADP+ + H2O <=> (2S,4S)-4-Hydroxy-2,3,4,5-tetrahydrodipicolinate + NADPH + H+ (R04199, EC 1.17.1.8). Catalysed by 4-hydroxy-tetrahydrodipicolinate reductase: dapB.
(5) 2,3,4,5-Tetrahydrodipicolinate <=> N-Succinyl-2-L-amino-6-oxoheptanedioate. Reaction R04365.
(6) N-Succinyl-2-L-amino-6-oxoheptanedioate <=> N-Succinyl-LL-2,6-diaminoheptanedioate. N-Succinyl-LL-2,6-diaminoheptanedioate + 2-Oxoglutarate <=> N-Succinyl-2-L-amino-6-oxoheptanedioate + L-Glutamate (R04475, EC 2.6.1.17). Catalysed by acetylornithine/N-succinyldiaminopimelate aminotransferase: LAG90_12695.
(7) N-Succinyl-LL-2,6-diaminoheptanedioate <=> LL-2,6-Diaminoheptanedioate. Reaction R02734.
(8) LL-2,6-Diaminoheptanedioate <=> meso-2,6-Diaminoheptanedioate (R02735, EC 5.1.1.7). Catalysed by diaminopimelate epimerase: dapF (LAG90_07795).
(9) meso-2,6-Diaminoheptanedioate <=> L-Lysine. Reaction R00451.

## Methionine biosynthesis, aspartate => homoserine => methionine (module M00017, partly present)
(1) L-Aspartate <=> 4-Phospho-L-aspartate. Reaction R00480 (LAG90_11460, thrA), as in step 1 of module M00016.
(2) 4-Phospho-L-aspartate <=> L-Aspartate 4-semialdehyde. Reaction R02291 (LAG90_11610), as in step 2 of module M00016.
(3) L-Aspartate 4-semialdehyde <=> L-Homoserine. L-Homoserine + NAD+ <=> L-Aspartate 4-semialdehyde + NADH + H+ (R01773, EC 1.1.1.3). Catalysed by bifunctional aspartokinase / homoserine dehydrogenase 1: thrA. Alternatively: L-Homoserine + NADP+ <=> L-Aspartate 4-semialdehyde + NADPH + H+ (R01775, EC 1.1.1.3). Catalysed by bifunctional aspartokinase / homoserine dehydrogenase 1: thrA.
(4) L-Homoserine <=> O-Succinyl-L-homoserine. Succinyl-CoA + L-Homoserine <=> CoA + O-Succinyl-L-homoserine (R01777, EC 2.3.1.46). Catalysed by homoserine O-acetyltransferase/O-succinyltransferase: metX (LAG90_06635).
(5) O-Succinyl-L-homoserine <=> L-Cystathionine. Reaction R03260.
(6) From the product of step 3: L-Homoserine <=> O-Phospho-L-homoserine. Reaction R01771.
(7) O-Phospho-L-homoserine <=> L-Cystathionine. Reaction R13363.
(8) L-Cystathionine <=> L-Homocysteine. Reaction R01286.
(9) L-Homocysteine <=> L-Methionine. 5-Methyltetrahydrofolate + L-Homocysteine <=> Tetrahydrofolate + L-Methionine (R00946, EC 2.1.1.13). Catalysed by 5-methyltetrahydrofolate--homocysteine methyltransferase: metH (LAG90_03455). Alternatively: 5-Methyltetrahydropteroyltri-L-glutamate + L-Homocysteine <=> Tetrahydropteroyltri-L-glutamate + L-Methionine (R04405, EC 2.1.1.14). Catalysed by 5-methyltetrahydropteroyltriglutamate--homocysteine methyltransferase: metE (LAG90_11605).

## C5 isoprenoid biosynthesis, non-mevalonate pathway (module M00096, partly present)
(1) D-Glyceraldehyde 3-phosphate + Pyruvate <=> 1-Deoxy-D-xylulose 5-phosphate. Pyruvate + D-Glyceraldehyde 3-phosphate <=> 1-Deoxy-D-xylulose 5-phosphate + CO2 (R05636, EC 2.2.1.7). Catalysed by 1-deoxy-D-xylulose-5-phosphate synthase: dxs (LAG90_11585).
(2) 1-Deoxy-D-xylulose 5-phosphate <=> 2-C-Methyl-D-erythritol 4-phosphate. Reaction R05688.
(3) 2-C-Methyl-D-erythritol 4-phosphate <=> 4-(Cytidine 5'-diphospho)-2-C-methyl-D-erythritol. Reaction R05633.
(4) 4-(Cytidine 5'-diphospho)-2-C-methyl-D-erythritol <=> 2-Phospho-4-(cytidine 5'-diphospho)-2-C-methyl-D-erythritol. 4-(Cytidine 5'-diphospho)-2-C-methyl-D-erythritol + ATP <=> 2-Phospho-4-(cytidine 5'-diphospho)-2-C-methyl-D-erythritol + ADP (R05634, EC 2.7.1.148). Catalysed by 4-diphosphocytidyl-2-C-methyl-D-erythritol kinase: ispE (LAG90_07805).
(5) 2-Phospho-4-(cytidine 5'-diphospho)-2-C-methyl-D-erythritol <=> 2-C-Methyl-D-erythritol 2,4-cyclodiphosphate. 2-Phospho-4-(cytidine 5'-diphospho)-2-C-methyl-D-erythritol <=> 2-C-Methyl-D-erythritol 2,4-cyclodiphosphate + CMP (R05637, EC 4.6.1.12). Catalysed by 2-C-methyl-D-erythritol 2,4-cyclodiphosphate synthase: ispF (LAG90_00190).
(6) 2-C-Methyl-D-erythritol 2,4-cyclodiphosphate <=> 1-Hydroxy-2-methyl-2-butenyl 4-diphosphate. 2-C-Methyl-D-erythritol 2,4-cyclodiphosphate + 2 Reduced ferredoxin <=> 1-Hydroxy-2-methyl-2-butenyl 4-diphosphate + H2O + 2 Oxidized ferredoxin (R08689, EC 1.17.7.1). Catalysed by (E)-4-hydroxy-3-methylbut-2-enyl-diphosphate synthase: ispG (LAG90_00430). Alternatively: 1-Hydroxy-2-methyl-2-butenyl 4-diphosphate + H2O + Oxidized flavodoxin <=> 2-C-Methyl-D-erythritol 2,4-cyclodiphosphate + Reduced flavodoxin (R10859, EC 1.17.7.3). Catalysed by (E)-4-hydroxy-3-methylbut-2-enyl-diphosphate synthase: ispG.
(7) 1-Hydroxy-2-methyl-2-butenyl 4-diphosphate <=> Isopentenyl diphosphate. Reaction R05884.
(8) Isopentenyl diphosphate <=> Dimethylallyl diphosphate (R01123, EC 5.3.3.2). Catalysed by isopentenyl-diphosphate Delta-isomerase: idi (LAG90_13285).

## PreQ1 biosynthesis, GTP => 7-Aminomethyl-7-deazaguanine (module M00988, partly present)
(1) GTP <=> Formamidopyrimidine nucleoside triphosphate. Reaction R00428 (folE), as in step 1 of module M00126.
(2) Formamidopyrimidine nucleoside triphosphate <=> 2,5-Diaminopyrimidine nucleoside triphosphate. Reaction R05046 (folE), as in step 2 of module M00126.
(3) 2,5-Diaminopyrimidine nucleoside triphosphate <=> 2,5-Diamino-6-(5'-triphosphoryl-3',4'-trihydroxy-2'-oxopentyl)-amino-4-oxopyrimidine. Reaction R05048 (folE), as in step 3 of module M00126.
(4) 2,5-Diamino-6-(5'-triphosphoryl-3',4'-trihydroxy-2'-oxopentyl)-amino-4-oxopyrimidine <=> 7,8-Dihydroneopterin 3'-triphosphate. Reaction R04639 (folE), as in step 4 of module M00126.
(5) 7,8-Dihydroneopterin 3'-triphosphate <=> 6-Carboxy-5,6,7,8-tetrahydropterin. 7,8-Dihydroneopterin 3'-triphosphate + H2O <=> 6-Carboxy-5,6,7,8-tetrahydropterin + Acetaldehyde + Triphosphate (R09959, EC 4.1.2.50). Catalysed by 6-pyruvoyltetrahydropterin/6-carboxytetrahydropterin synthase: LAG90_03355, LAG90_16630.
(6) 6-Carboxy-5,6,7,8-tetrahydropterin <=> 7-Carboxy-7-carbaguanine. 6-Carboxy-5,6,7,8-tetrahydropterin <=> 7-Carboxy-7-carbaguanine + Ammonia (R10002, EC 4.3.99.3). Catalysed by 7-carboxy-7-deazaguanine synthase: LAG90_00435.
(7) 7-Carboxy-7-carbaguanine <=> 7-Cyano-7-carbaguanine. Reaction R09978.
(8) 7-Cyano-7-carbaguanine <=> 7-Aminomethyl-7-carbaguanine. Reaction R07605.

## Guanine ribonucleotide biosynthesis, IMP => GDP,GTP (module M00050, partly present)
(1) IMP <=> Xanthosine 5'-phosphate. IMP + NAD+ + H2O <=> Xanthosine 5'-phosphate + NADH + H+ (R01130, EC 1.1.1.205). Catalysed by IMP dehydrogenase: guaB (LAG90_14325).
(2) Xanthosine 5'-phosphate <=> GMP. ATP + Xanthosine 5'-phosphate + Ammonia <=> AMP + Diphosphate + GMP (R01230, EC 6.3.5.2). Catalysed by GMP synthase (glutamine-hydrolysing): guaA (LAG90_02055). Alternatively: ATP + Xanthosine 5'-phosphate + L-Glutamine + H2O <=> AMP + Diphosphate + GMP + L-Glutamate (R01231, EC 6.3.5.2). Catalysed by GMP synthase (glutamine-hydrolysing): guaA.
(3) GMP <=> GDP. ATP + GMP <=> ADP + GDP (R00332, EC 2.7.4.8). Catalysed by guanylate kinase: gmk (LAG90_17040).
(4) GDP <=> GTP. Reaction R00330.

## NAD biosynthesis, aspartate => quinolinate => NAD (module M00115, partly present)
(1) L-Aspartate <=> Iminoaspartate. L-Aspartate + Oxygen <=> Iminoaspartate + Hydrogen peroxide (R00481, EC 1.4.3.16). Catalysed by L-aspartate oxidase: nadB (LAG90_08345).
(2) Iminoaspartate <=> Quinolinate. Quinolinate + 2 H2O + Orthophosphate <=> Iminoaspartate + Glycerone phosphate (R04292, EC 2.5.1.72). Catalysed by quinolinate synthase: nadA (LAG90_12865).
(3) Quinolinate <=> Nicotinate D-ribonucleotide. Nicotinate D-ribonucleotide + Diphosphate + CO2 <=> Quinolinate + 5-Phospho-alpha-D-ribose 1-diphosphate (R03348, EC 2.4.2.19). Catalysed by nicotinate-nucleotide pyrophosphorylase (carboxylating): nadC (LAG90_10935).
(4) Nicotinate D-ribonucleotide <=> Deamino-NAD+. Reaction R03005.
(5) Deamino-NAD+ <=> NAD+. ATP + Deamino-NAD+ + L-Glutamine + H2O <=> AMP + Diphosphate + NAD+ + L-Glutamate (R00257, EC 6.3.5.1). Catalysed by NAD+ synthase (glutamine-hydrolysing): nadE (LAG90_05730).

## UDP-MurNAc biosynthesis, Fru-6P => UDP-MurNAc (module M00995, partly present)
(1) D-Fructose 6-phosphate <=> D-Glucosamine 6-phosphate. L-Glutamine + D-Fructose 6-phosphate <=> L-Glutamate + D-Glucosamine 6-phosphate (R00768, EC 2.6.1.16). Catalysed by glutamine---fructose-6-phosphate transaminase (isomerizing): glmS (LAG90_16040).
(2) D-Glucosamine 6-phosphate <=> alpha-D-Glucosamine 1-phosphate. Reaction R02060.
(3) alpha-D-Glucosamine 1-phosphate <=> N-Acetyl-alpha-D-glucosamine 1-phosphate. Reaction R05332.
(4) N-Acetyl-alpha-D-glucosamine 1-phosphate <=> UDP-N-acetyl-alpha-D-glucosamine. Reaction R00416.
(5) UDP-N-acetyl-alpha-D-glucosamine <=> UDP-N-acetyl-3-(1-carboxyvinyl)-D-glucosamine. Phosphoenolpyruvate + UDP-N-acetyl-alpha-D-glucosamine <=> UDP-N-acetyl-3-(1-carboxyvinyl)-D-glucosamine + Orthophosphate (R00660, EC 2.5.1.7). Catalysed by UDP-N-acetylglucosamine 1-carboxyvinyltransferase: murA (LAG90_06225).
(6) UDP-N-acetyl-3-(1-carboxyvinyl)-D-glucosamine <=> UDP-N-acetylmuramate. UDP-N-acetylmuramate + NAD+ <=> UDP-N-acetyl-3-(1-carboxyvinyl)-D-glucosamine + NADH + H+ (R03191, EC 1.3.1.98). Catalysed by UDP-N-acetylmuramate dehydrogenase: murB (LAG90_11090). Alternatively: UDP-N-acetylmuramate + NADP+ <=> UDP-N-acetyl-3-(1-carboxyvinyl)-D-glucosamine + NADPH + H+ (R03192, EC 1.3.1.98). Catalysed by UDP-N-acetylmuramate dehydrogenase: murB.

## Ornithine biosynthesis, glutamate => ornithine (module M00028, partly present)
(1) L-Glutamate <=> N-Acetyl-L-glutamate. Reaction R00259.
(2) N-Acetyl-L-glutamate <=> N-Acetyl-L-glutamate 5-phosphate. ATP + N-Acetyl-L-glutamate <=> ADP + N-Acetyl-L-glutamate 5-phosphate (R02649, EC 2.7.2.8). Catalysed by acetylglutamate kinase: argB (LAG90_08325).
(3) N-Acetyl-L-glutamate 5-phosphate <=> N-Acetyl-L-glutamate 5-semialdehyde. N-Acetyl-L-glutamate 5-semialdehyde + Orthophosphate + NADP+ <=> N-Acetyl-L-glutamate 5-phosphate + NADPH + H+ (R03443, EC 1.2.1.38). Catalysed by N-acetyl-gamma-glutamyl-phosphate reductase: argC (LAG90_12690).
(4) N-Acetyl-L-glutamate 5-semialdehyde <=> N-Acetylornithine. N-Acetylornithine + 2-Oxoglutarate <=> N-Acetyl-L-glutamate 5-semialdehyde + L-Glutamate (R02283, EC 2.6.1.11). Catalysed by acetylornithine/N-succinyldiaminopimelate aminotransferase: LAG90_12695.
(5) N-Acetylornithine <=> L-Ornithine. Reaction R00669 or R02282.

## Glucuronate degradation, glucuronate => pyruvate + glyceraldehyde-3P (module M00061, partly present)
(1) D-Glucuronate <=> D-Fructuronate (R01482, EC 5.3.1.12). Catalysed by glucuronate isomerase: uxaC (LAG90_15190).
(2) D-Fructuronate <=> D-Mannonate. Reaction R02454.
(3) D-Mannonate <=> 2-Dehydro-3-deoxy-D-gluconate. D-Mannonate <=> 2-Dehydro-3-deoxy-D-gluconate + H2O (R05606, EC 4.2.1.8). Catalysed by mannonate dehydratase: uxuA (LAG90_13035).
(4) 2-Dehydro-3-deoxy-D-gluconate <=> 2-Dehydro-3-deoxy-6-phospho-D-gluconate. Reaction R01541.
(5) 2-Dehydro-3-deoxy-6-phospho-D-gluconate <=> Pyruvate + D-Glyceraldehyde 3-phosphate. 2-Dehydro-3-deoxy-6-phospho-D-gluconate <=> D-Glyceraldehyde 3-phosphate + Pyruvate (R05605, EC 4.1.2.14). Catalysed by 2-dehydro-3-deoxyphosphogluconate aldolase / (4S)-4-hydroxy-2-oxoglutarate aldolase: LAG90_15200.

## Pantothenate biosynthesis, valine/L-aspartate => pantothenate (module M00119, partly present)
(1) L-Valine <=> 3-Methyl-2-oxobutanoic acid. Reaction R01214 (LAG90_11890, LAG90_14180), as in step 5 of module M00019.
(2) 3-Methyl-2-oxobutanoic acid <=> 2-Dehydropantoate. 5,10-Methylenetetrahydrofolate + 3-Methyl-2-oxobutanoic acid + H2O <=> Tetrahydrofolate + 2-Dehydropantoate (R01226, EC 2.1.2.11). Catalysed by 3-methyl-2-oxobutanoate hydroxymethyltransferase: panB (LAG90_13000).
(3) 2-Dehydropantoate <=> (R)-Pantoate. Reaction R02472.
(4) New starting compound: L-Aspartate <=> beta-Alanine. Reaction R00489.
(5) (R)-Pantoate + beta-Alanine <=> Pantothenate. ATP + (R)-Pantoate + beta-Alanine <=> AMP + Diphosphate + Pantothenate (R02473, EC 6.3.2.1). Catalysed by pantoate--beta-alanine ligase: panC (LAG90_16025).

## Galactose degradation, Leloir pathway, galactose => alpha-D-glucose-1P (module M00632, partly present)
(1) D-Galactose <=> alpha-D-Galactose (R10619, EC 5.1.3.3). Catalysed by aldose 1-epimerase: LAG90_00110, LAG90_15150.
(2) alpha-D-Galactose <=> alpha-D-Galactose 1-phosphate. ATP + alpha-D-Galactose <=> ADP + alpha-D-Galactose 1-phosphate (R01092, EC 2.7.1.6). Catalysed by galactokinase: galK (LAG90_05615).
(3) alpha-D-Galactose 1-phosphate + UDP-glucose <=> UDP-alpha-D-galactose + D-Glucose 1-phosphate. Reaction R00955.
(4) UDP-alpha-D-galactose <=> UDP-glucose. UDP-glucose <=> UDP-alpha-D-galactose (R00291, EC 5.1.3.2). Catalysed by UDP-glucose 4-epimerase: galE (LAG90_16740).

## Molybdenum cofactor biosynthesis, GTP => molybdenum cofactor (module M00880, partly present)
(1) GTP <=> (8S)-3',8-Cyclo-7,8-dihydroguanosine 5'-triphosphate. GTP + S-Adenosyl-L-methionine + Reduced acceptor <=> (8S)-3',8-Cyclo-7,8-dihydroguanosine 5'-triphosphate + 5'-Deoxyadenosine + L-Methionine + Acceptor (R09394, EC 4.1.99.22). Catalysed by GTP 3',8-cyclase: moaA (LAG90_11000).
(2) (8S)-3',8-Cyclo-7,8-dihydroguanosine 5'-triphosphate <=> Precursor Z. (8S)-3',8-Cyclo-7,8-dihydroguanosine 5'-triphosphate + H2O <=> Precursor Z + Diphosphate (R11372, EC 4.6.1.17). Catalysed by cyclic pyranopterin monophosphate synthase: moaC (LAG90_11365).
(3) Precursor Z <=> Molybdopterin. Precursor Z + 2 Thiocarboxy-[sulfur-carrier protein] <=> Molybdopterin + 2 Sulfur-carrier protein (R09395, EC 2.8.1.12). Catalysed by molybdopterin synthase catalytic subunit: LAG90_11375.
(4) Molybdopterin <=> Adenylated molybdopterin. Reaction R09726.
(5) Adenylated molybdopterin <=> Molybdoenzyme molybdenum cofactor. Reaction R09735.

## Ornithine-ammonia cycle (module M00978, partly present)
(1) Ammonia <=> L-Glutamine. ATP + L-Glutamate + Ammonia <=> ADP + Orthophosphate + L-Glutamine (R00253, EC 6.3.1.2). Catalysed by glutamine synthetase: LAG90_01250.
(2) L-Glutamine <=> Carbamoyl phosphate. 2 ATP + L-Glutamine + HCO3- + H2O <=> 2 ADP + Orthophosphate + L-Glutamate + Carbamoyl phosphate (R00575, EC 6.3.5.5). Catalysed by carbamoyl-phosphate synthase large subunit: carB (LAG90_19400); carbamoyl-phosphate synthase small subunit: carA (LAG90_03630).
(3) Carbamoyl phosphate <=> L-Citrulline. Reaction R01398.
(4) L-Citrulline <=> N-(L-Arginino)succinate. Reaction R01954.
(5) N-(L-Arginino)succinate <=> L-Arginine. N-(L-Arginino)succinate <=> Fumarate + L-Arginine (R01086, EC 4.3.2.1). Catalysed by argininosuccinate lyase: argH (LAG90_14760).
(6) L-Arginine <=> CO2 + Ammonia. Reaction R13308.

## Methionine degradation (module M00035, partly present)
(1) L-Methionine <=> S-Adenosyl-L-methionine. Orthophosphate + Diphosphate + S-Adenosyl-L-methionine <=> ATP + L-Methionine + H2O (R00177, EC 2.5.1.6). Catalysed by S-adenosylmethionine synthetase: metK (LAG90_10105).
(2) S-Adenosyl-L-methionine <=> S-Adenosyl-L-homocysteine. Reaction R04858.
(3) S-Adenosyl-L-homocysteine <=> L-Homocysteine. S-Adenosyl-L-homocysteine + H2O <=> Adenosine + L-Homocysteine (R00192, EC 3.13.2.1). Catalysed by adenosylhomocysteinase: ahcY (LAG90_13145).
(4) L-Serine + L-Homocysteine <=> L-Cystathionine. Reaction R01290.

## Guanine ribonucleotide degradation, GMP => Urate (module M00959, partly present)
(1) GMP <=> Guanosine. GMP + H2O <=> Guanosine + Orthophosphate (R01227, EC 3.1.3.5). Catalysed by 5'-nucleotidase: LAG90_10070; 5'/3'-nucleotidase: surE (LAG90_03330).
(2) Guanosine <=> Guanine. Guanosine + Orthophosphate <=> Guanine + alpha-D-Ribose 1-phosphate (R02147, EC 2.4.2.1). Catalysed by purine-nucleoside phosphorylase: LAG90_16440.
(3) Guanine <=> Xanthine. Reaction R01676.
(4) Xanthine <=> Urate. Reaction R02103 or R02107.

## Further reactions
Acetyl-[acyl-carrier protein] + Malonyl-[acyl-carrier protein] <=> Acetoacetyl-[acp]. Acetyl-[acyl-carrier protein] + Malonyl-[acyl-carrier protein] <=> Acetoacetyl-[acp] + CO2 + Acyl-carrier protein (R04355, EC 2.3.1.179). Catalysed by 3-oxoacyl-[acyl-carrier-protein] synthase II: fabF (LAG90_03255), fabF (LAG90_13645).
Butyryl-[acp] + Malonyl-[acyl-carrier protein] <=> 3-Oxohexanoyl-[acp]. Butyryl-[acp] + Malonyl-[acyl-carrier protein] <=> 3-Oxohexanoyl-[acp] + CO2 + Acyl-carrier protein (R04952, EC 2.3.1.179). Catalysed by 3-oxoacyl-[acyl-carrier-protein] synthase II: fabF.
Hexanoyl-[acp] + Malonyl-[acyl-carrier protein] <=> 3-Oxooctanoyl-[acp]. Hexanoyl-[acp] + Malonyl-[acyl-carrier protein] <=> 3-Oxooctanoyl-[acp] + CO2 + Acyl-carrier protein (R04957, EC 2.3.1.179). Catalysed by 3-oxoacyl-[acyl-carrier-protein] synthase II: fabF.
Octanoyl-[acp] + Malonyl-[acyl-carrier protein] <=> 3-Oxodecanoyl-[acp]. Octanoyl-[acp] + Malonyl-[acyl-carrier protein] <=> 3-Oxodecanoyl-[acp] + CO2 + Acyl-carrier protein (R04960, EC 2.3.1.179). Catalysed by 3-oxoacyl-[acyl-carrier-protein] synthase II: fabF.
Decanoyl-[acp] + Malonyl-[acyl-carrier protein] <=> 3-Oxododecanoyl-[acp]. Decanoyl-[acp] + Malonyl-[acyl-carrier protein] <=> 3-Oxododecanoyl-[acp] + CO2 + Acyl-carrier protein (R04963, EC 2.3.1.179). Catalysed by 3-oxoacyl-[acyl-carrier-protein] synthase II: fabF.
Dodecanoyl-[acyl-carrier protein] + Malonyl-[acyl-carrier protein] <=> 3-Oxotetradecanoyl-[acp]. Dodecanoyl-[acyl-carrier protein] + Malonyl-[acyl-carrier protein] <=> 3-Oxotetradecanoyl-[acp] + CO2 + Acyl-carrier protein (R04726, EC 2.3.1.179). Catalysed by 3-oxoacyl-[acyl-carrier-protein] synthase II: fabF.
Tetradecanoyl-[acp] + Malonyl-[acyl-carrier protein] <=> 3-Oxohexadecanoyl-[acp]. Tetradecanoyl-[acp] + Malonyl-[acyl-carrier protein] <=> 3-Oxohexadecanoyl-[acp] + CO2 + Acyl-carrier protein (R04968, EC 2.3.1.179). Catalysed by 3-oxoacyl-[acyl-carrier-protein] synthase II: fabF.
3-Oxohexanoyl-CoA <=> Butanoyl-CoA + Acetyl-CoA. Acetyl-CoA + Butanoyl-CoA <=> CoA + 3-Oxohexanoyl-CoA (R01177, EC 2.3.1.9). Catalysed by acetyl-CoA C-acetyltransferase: LAG90_07940.
Acetoacetyl-CoA <=> Acetyl-CoA. 2 Acetyl-CoA <=> CoA + Acetoacetyl-CoA (R00238, EC 2.3.1.9). Catalysed by acetyl-CoA C-acetyltransferase: LAG90_07940.
Acetyl-CoA <=> Malonyl-CoA. ATP + Acetyl-CoA + HCO3- <=> ADP + Orthophosphate + Malonyl-CoA (R00742, EC 6.4.1.2). Catalysed by acetyl-CoA carboxylase, biotin carboxylase subunit: accC (LAG90_17085); acetyl-CoA carboxylase carboxyl transferase subunit beta: accD (LAG90_11805); acetyl-CoA carboxylase biotin carboxyl carrier protein: accB (LAG90_17080).
Malonyl-CoA + Acyl-carrier protein <=> Malonyl-[acyl-carrier protein]. Malonyl-CoA + Acyl-carrier protein <=> CoA + Malonyl-[acyl-carrier protein] (R01626, EC 2.3.1.39). Catalysed by [acyl-carrier-protein] S-malonyltransferase: fabD (LAG90_08710).
Pyruvate <=> Oxaloacetate. ATP + Pyruvate + HCO3- <=> ADP + Orthophosphate + Oxaloacetate (R00344, EC 6.4.1.1). Catalysed by pyruvate carboxylase: LAG90_12140.
2-Oxoglutarate <=> L-Glutamate. L-Glutamate + NADP+ + H2O <=> 2-Oxoglutarate + Ammonia + NADPH + H+ (R00248, EC 1.4.1.13). Catalysed by glutamate synthase (NADPH) large chain: gltB (LAG90_03550); glutamate synthase (NADPH) small chain: LAG90_03545.
D-Erythrose 4-phosphate + Glycerone phosphate <=> Sedoheptulose 1,7-bisphosphate. Sedoheptulose 1,7-bisphosphate <=> Glycerone phosphate + D-Erythrose 4-phosphate (R01829, EC 4.1.2.13). Catalysed by fructose-bisphosphate aldolase, class II: fbaA.
Uroporphyrinogen III <=> Precorrin 2. 2 S-Adenosyl-L-methionine + Uroporphyrinogen III <=> 2 S-Adenosyl-L-homocysteine + Precorrin 2 (R03194, EC 2.1.1.107). Catalysed by uroporphyrin-III C-methyltransferase: cobA (LAG90_03575), cobA (LAG90_11030).
15-cis-Phytoene <=> all-trans-Phytofluene. 15-cis-Phytoene + Acceptor <=> all-trans-Phytofluene + Reduced acceptor (R09692, EC 1.3.99.28, 1.3.99.29, 1.3.99.31). Catalysed by phytoene desaturase: crtI (LAG90_19015).
all-trans-Phytofluene <=> all-trans-zeta-Carotene. all-trans-Phytofluene + Acceptor <=> all-trans-zeta-Carotene + Reduced acceptor (R04787, EC 1.3.99.28, 1.3.99.29, 1.3.99.31). Catalysed by phytoene desaturase: crtI.
